Drug metabolism in Pseudomonas aeruginosa PAO1
Subsystem of reference_database_400 (csiro/PLUM), a genome-scale metabolic model of Pseudomonas aeruginosa PAO1. It holds 4 reactions.
The model file names no subsystems; reactions are grouped by the subsystem or pathway that their identifiers have in BiGG, VMH, KEGG or MetaCyc, so a group may be only a fragment of its pathway.

1. Efflux of triol metabolite of pravastatin into bile (TRIPVSteb)
   Triol metabolite of pravastatin [cytosol] + ATP [cytosol] + H2O [cytosol] => Triol metabolite of pravastatin [extracellular space] + ADP [cytosol] + H+ [cytosol] + Phosphate [cytosol]

2. LVSTACIDitr
   Lovastatin-hydroxyacid form [cytosol] => Lovastatin-hydroxyacid form [endoplasmic reticulum]

3. Uptake of Losartan-N2-glucuronide / Losartan-M7 into hepatocytes via diffusion (LSTNM7TDhc)
   Losartan-N2-glucuronide / Losartan-M7 [extracellular space] => Losartan-N2-glucuronide / Losartan-M7 [cytosol]

4. SMVACIDitr
   Simvastatin dihydroxy acid form [cytosol] => Simvastatin dihydroxy acid form [endoplasmic reticulum]